One subsystem of The Consensus Genome-Scale Metabolic Model of Yeast (hongzhonglu/digital_cell_course), a genome-scale metabolic model of Saccharomyces cerevisiae S288C: 11 reactions and 19 genes.

reaction | equation | compartment | EC | gene rule | PMID
5-aminolevulinate synthase | H+ + L-glycine + succinyl-CoA → 5-aminolevulinate + CO2 + CoA | mitochondrion | 2.3.1.37 | HEM1 | -
porphobilinogen synthase | 2 5-aminolevulinate → H+ + 2 H2O + porphobilinogen | cytoplasm | 4.2.1.24 | HEM2 | -
hydroxymethylbilane synthase | H2O + 4 porphobilinogen → 4 ammonium + preuroporphyrinogen | cytoplasm | 2.5.1.61 | HEM3 | -
uroporphyrinogen-III synthase | preuroporphyrinogen → H2O + uroporphyrinogen III | cytoplasm | 4.2.1.75 | HEM4 | -
uroporphyrinogen decarboxylase (uroporphyrinogen III) | 4 H+ + uroporphyrinogen III → 4 CO2 + coproporphyrinogen III | cytoplasm | 4.1.1.37 | HEM12 | -
coproporphyrinogen oxidase (O2 required) | coproporphyrinogen III + 2 H+ + oxygen → 2 CO2 + 2 H2O + protoporphyrinogen | cytoplasm | 1.3.3.3 | HEM13 | -
protoporphyrinogen oxidase | 3 oxygen + 2 protoporphyrinogen → 6 H2O + 2 protoporphyrin | mitochondrion | 1.3.3.4 | HEM14 | -
ferrochelatase | iron(2+) + protoporphyrin → ferroheme b + 2 H+ | mitochondrion | 4.99.1.1 | HEM15 | -
Heme O synthase | farnesyl diphosphate + ferroheme b + H2O → diphosphate + heme o | mitochondrion | 2.5.1.- | COX10 | 11788607
heme O monooxygenase | heme o + NADH + oxygen → H2O + heme a + NAD | mitochondrion | 1.18.1.6 | COX15 or (ARH1 and YAH1) | 11788607
Fe(II):NADP+ oxidoreductase | NADPH [cytoplasm] + 2 iron(3+) [extracellular] ⇌ H+ [cytoplasm] + 2 iron(2+) [cytoplasm] + NADP(+) [cytoplasm] | several | 1.16.1.7 | FRE8 or FRE2 or FRE1 or FRE4 or FRE7 or FRE3 or FRE5 | -

Subsystem: Porphyrin and chlorophyll metabolism